P3_G6 (Mvgnu/glyclact): Aromatic Compounds Degradation, Gallic acid Metabolism
Organism: an organism or community that the file does not name
4 reactions and 3 genes.
The model file names no subsystems; reactions are grouped by the subsystem or pathway that their identifiers have in BiGG, VMH, KEGG or MetaCyc, so a group may be only a fragment of its pathway.

reaction | equation | compartment | EC | gene rule | PMID
Gallic acid dioxygenase | Gallic acid + O2 → 2 H+ + 4-oxalomesaconate (keto form) | cytosol | - | - | -
4 oxalmesaconate isomerase | 4-oxalomesaconate (keto form) ⇌ 4-Carboxy-2-hydroxyhexa-2,4-dienedioate | cytosol | 5.3.3.10 | ACHFPADA_00297 | -
4 oxalmesaconate hydratase | H2O + 4-Carboxy-2-hydroxyhexa-2,4-dienedioate → 4-oxalcitromalate | cytosol | 4.2.1.80 | ACHFPADA_00295 | -
4 oxalcitromalate aldolase | 4-oxalcitromalate → Oxaloacetate + Pyruvate | cytosol | 4.1.3.17 | ACHFPADA_00296 | -

Genes: ACHFPADA_00296, ACHFPADA_00295, ACHFPADA_00297